Streptomycin biosynthesis in Listeria monocytogenes serotype 4b str. 81-0592
Subsystem of 1196160.3 (emmamglass/PATHGENN), a genome-scale metabolic model of Listeria monocytogenes serotype 4b str. 81-0592. It holds 3 reactions and 17 genes.
The model file names no subsystems; reactions are grouped by the subsystem or pathway that their identifiers have in BiGG, VMH, KEGG or MetaCyc, so a group may be only a fragment of its pathway.
Identifiers like miu:ABE85_02535 are KEGG genes, often of other species, which seem to stand in for this genome's matching genes.

1. Hexokinase (rxn34232_c), EC 2.7.1.1, 2.7.1.2
   D-Glucose + ATP <=> ADP + H+ + D-glucose-6-phosphate  (cytosol)
   Genes: miu:ABE85_02535 or cbe:Cbei_4565 or aqt:FN924_15425 or rdp:RD2015_3675 or myl:C3E77_01360 or lmf:LMOf2365_1356 or bgl:bglu_1g08040 or ptx:ABW99_20025 or masw:AM586_23275 or bce:BC0441 or lch:Lcho_3330 or gym:GYMC10_4090 or lmot:LMOSLCC2540_0038 or roc:HF520_01695

2. Myo-Inositol-1(Or 4)-Monophosphatase (rxn28001_c), EC 3.1.3.25
   Inositol 3-phosphate + H2O => Phosphate + L-Inositol  (cytosol)
   Genes: lmf:LMOf2365_1083 or eat:EAT1b_2794

3. myo-Inositol:NAD+ 2-oxidoreductase (rxn00879_c), EC 1.1.1.18
   NAD + L-Inositol <=> 2-Inosose + NADH + H+  (cytosol)
   Genes: rbz:B9057_15570

Genes: miu:ABE85_02535, cbe:Cbei_4565, aqt:FN924_15425, rdp:RD2015_3675, myl:C3E77_01360, lmf:LMOf2365_1356, bgl:bglu_1g08040, ptx:ABW99_20025, masw:AM586_23275, bce:BC0441, lch:Lcho_3330, gym:GYMC10_4090, lmot:LMOSLCC2540_0038, roc:HF520_01695, lmf:LMOf2365_1083, eat:EAT1b_2794, rbz:B9057_15570